One subsystem of AGORA2 Rhodococcus erythropolis XP, a genome-scale metabolic model of Rhodococcus erythropolis XP, version 2.01: 10 reactions and 10 genes.

1. 1,4-beta-D-Glucan glucohydrolase, EC 3.2.1.21
   cellobiose + H2O => 2 D-glucose  (cytosol)
   Genes: KEI_RS0128460 or KEI_RS0123675

2. beta-glucosidase (methyl-alpha-D-glucoside), EC 3.2.1.21
   H2O + alpha-Methyl-D-glucoside <=> D-glucose + methanol  (cytosol)
   Genes: KEI_RS0128460 or KEI_RS0123675

3. beta-glucosidase, EC 3.2.1.21
   H2O + beta-Methylglucoside <=> D-glucose + methanol  (cytosol)
   Genes: KEI_RS0128460 or KEI_RS0123675

4. beta-fructofuranosidase, EC 3.2.1.26
   H2O + Sucrose 6-phosphate => D-Fructose + D-Glucose 6-phosphate  (cytosol)

5. alpha,alpha-trehalose-phosphate synthase (UDP-forming), EC 2.4.1.15
   D-Glucose 6-phosphate + UDPglucose => H+ + alpha,alpha-Trehalose 6-phosphate + UDP  (cytosol)
   Genes: KEI_RS0116155 or KEI_RS0118720

6. trehalose-phosphatase, EC 3.1.3.12
   H2O + alpha,alpha-Trehalose 6-phosphate => phosphate + Trehalose  (cytosol)
   Genes: KEI_RS0123910 or KEI_RS0115180 or KEI_RS0126355 or KEI_RS0126260

7. Alpha, Alpha-Trehalase, EC 3.2.1.28
   H2O + Trehalose => 2 D-glucose  (cytosol)

8. glycogen phosphorylase
   Glycogen + phosphate => D-Glucose 1-phosphate  (cytosol)
   Genes: KEI_RS0128950

9. Alpha-Glucosidase, EC 3.2.1.20
   H2O + Maltose => 2 D-glucose  (cytosol)
   Genes: KEI_RS0128565

10. maltose-6-phosphate hydrolase, EC 3.2.1.122
   H2O + Maltose 6-phosphate => D-Glucose 6-phosphate + D-glucose  (cytosol)

Genes: KEI_RS0128460, KEI_RS0123675, KEI_RS0128950, KEI_RS0128565, KEI_RS0123910, KEI_RS0115180, KEI_RS0126355, KEI_RS0126260, KEI_RS0116155, KEI_RS0118720

Subsystem: Starch and sucrose metabolism